Path2Models BMID000000141942: N-Glycan biosynthesis
Organism: Xanthomonas campestris pv. campestris (strain 8004)
1 reaction and 1 gene.
The model assigns no subsystems; reactions are grouped by the KEGG pathway of their KEGG reaction, so a group may be only a fragment of its pathway. Arrows are two-way because the pipeline did not curate directions.

reaction | equation | compartment | EC | gene rule | PMID
GDPmannose:dolichyl-phosphate O-beta-D-mannosyltransferase | H(+) + GDP-alpha-D-mannose + Dolichyl phosphate <=> Dolichyl phosphate D-mannose + GDP(2-) | intracellular | 2.4.1.83 | XC_3938 | -